finalNodulatedPlantAPR21 (diCenzo-Lab/011_2023_Soybean_FBA): genome-scale metabolic model of an organism or community that the file does not name
File finalNodulatedPlantAPR21.mat in the GitHub repository diCenzo-Lab/011_2023_Soybean_FBA.
finalNodulatedPlantAPR21.mat

The model has 2207 reactions, 1859 metabolites and 5310 genes. Metabolites by compartment: cytosol 931, compartment p 539, mitochondrion 174, compartment x 131, extracellular space 84.
The model file names no subsystems; reactions are grouped by the subsystem or pathway that their identifiers have in BiGG, VMH, KEGG or MetaCyc, so a group may be only a fragment of its pathway.

Subsystems (reactions, genes):
- Reactions with no subsystem: 1427, 5186
- Transport: 674, 10
- Exchange and demand reactions: 13, 0
- bja00860: 8, 7
- bja00750: 8, 4
- bja00710: 8, 7
- bja00920: 7, 7
- bja00680: 6, 6
- bja00190: 5, 20
- bja00630: 4, 3
- bja00020: 4, 8
- bja00010: 4, 8
- bja00910: 4, 34
- bja00480: 4, 4
- bja00260: 4, 3
- bja00620: 3, 1
- bja00230: 3, 3
- bja00030: 3, 2
- bja00250: 2, 2
- bja00030 bja00051: 2, 2
- bja00564: 2, 2
- bja00670: 1, 1
- bja00270: 1, 1
- bja00330 bja00910: 1, 1
- bja00670 bja00680: 1, 1
- bja00720: 1, 1
- bja00030 bja00500 bja00520: 1, 1
- bja00020 bja00620 bja00710: 1, 1
- bja00040 bja00710: 1, 1
- bja00780: 1, 0
- bja00640: 1, 2
- bja00051  bja00710: 1, 1
- bja00240: 1, 1

Biomass reaction Leave R BiomassShoot: 51.02 Leave_4-AMINO-BUTYRATE [cytosol] + 47.1185 Leave_5-OXOPROLINE [cytosol] + 236.604 Leave_ALPHA-D-GALACTOSE [cytosol] + 3.08008 Leave_ATP [cytosol] + 425.763 Leave_BETA-D-FRUCTOSE [cytosol] + 1260.91 Leave_CELLULOSE [cytosol] + 3.69333 Leave_CHLOROPHYLL-A [compartment p] + 1.9835 Leave_CHLOROPHYLL-B [compartment p] + 30.4641 Leave_CIT [cytosol] + 299.402 Leave_CONIFERYL-ALCOHOL [cytosol] + 28.2815 Leave_COUMARYL-ALCOHOL [cytosol] + 308.719 Leave_CPD-12513 [cytosol] + 22.6446 Leave_CPD-13118 [cytosol] + 3.08008 Leave_CTP [cytosol] + 68.9428 Leave_CYS [cytosol] + 56.2047 Leave_Charged-ALA-tRNAs [cytosol] + 1.42096 Leave_Charged-ASN-tRNAs [cytosol] + 47.4732 Leave_Charged-ASP-tRNAs [cytosol] + 3.72157 Leave_Charged-CYS-tRNAs [cytosol] + 338.039 Leave_Charged-GLN-tRNAs [cytosol] + 41.4302 Leave_Charged-GLT-tRNAs [cytosol] + 56.5628 Leave_Charged-GLY-tRNAs [cytosol] + 27.4 Leave_Charged-ILE-tRNAs [cytosol] + 42.7414 Leave_Charged-LEU-tRNAs [cytosol] + 218.859 Leave_Charged-LYS-tRNAs [cytosol] + 16.3076 Leave_Charged-MET-tRNAs [cytosol] + 27.8861 Leave_Charged-PHE-tRNAs [cytosol] + 39.0981 Leave_Charged-PRO-tRNAs [cytosol] + 40.6113 Leave_Charged-SER-tRNAs [cytosol] + 41.3695 Leave_Charged-THR-tRNAs [cytosol] + 0.269929 Leave_Charged-TRP-tRNAs [cytosol] + 27.7579 Leave_Charged-TYR-tRNAs [cytosol] + 38.8247 Leave_Charged-VAL-tRNAs [cytosol] + 7.67867 Leave_DATP [cytosol] + 4.70628 Leave_DCTP [cytosol] + 4.70628 Leave_DGTP [cytosol] + 142.241 Leave_FUM [cytosol] + 81.6171 Leave_GDP-L-GALACTOSE [cytosol] + 71.1853 Leave_GDP-MANNOSE [cytosol] + 40.7659 Leave_GLC [cytosol] + 87.4952 Leave_GLT [cytosol] + 11.4583 Leave_GLY [cytosol] + 3.08008 Leave_GTP [cytosol] + 8.02366 Leave_ILE [cytosol] + 123.136 Leave_L-ALPHA-ALANINE [cytosol] + 63.2835 Leave_L-ASPARTATE [cytosol] + 36.76 Leave_LEU [cytosol] + 38.6362 Leave LINOLEIC ACID [cytosol] + 3.45787 Leave_LYS [cytosol] + 70.4515 Leave_MAL [cytosol] + 11.2887 Leave_MET [cytosol] + 27.602 Leave_MYO-INOSITOL [cytosol] + 55.4976 Leave_OLEATE-CPD [cytosol] + 29.7015 Leave_PALMITATE [cytosol] + 7.00907 Leave_PHE [cytosol] + 14.68 Leave_PRO [cytosol] + 20.3671 Leave_PUTRESCINE [cytosol] + 105.998 Leave_RIBOSE-5P [cytosol] + 46.1656 Leave_SER [cytosol] + 38.8274 Leave_SINAPYL-ALCOHOL [cytosol] + 69.3828 Leave_STARCH [compartment p] + 50.4347 Leave STEARIC ACID [cytosol] + 3.95329 Leave_SUCROSE [cytosol] + 6.47827 Leave_SUC [cytosol] + 42.0783 Leave_THR [cytosol] + 7.67867 Leave_TTP [cytosol] + 30.9939 Leave_TYR [cytosol] + 852.293 Leave_UDP-D-XYLOSE [cytosol] + 23.1869 Leave_UDP-GLUCOSE [cytosol] + 44.2432 Leave_UDP-L-RHAMNOSE [cytosol] + 3.08008 Leave_UTP [cytosol] + 10.1292 Leave_VAL [cytosol] + 2506.96 Leave_WATER [cytosol] => 56.2047 Leave_ALA-tRNAs [cytosol] + 1.42096 Leave_ASN-tRNAs [cytosol] + 47.4732 Leave_ASP-tRNAs [cytosol] + Leave_BiomassShoot [cytosol] + 3.72157 Leave_CYS-tRNAs [cytosol] + 152.802 Leave_GDP [cytosol] + 338.039 Leave_GLN-tRNAs [cytosol] + 41.4302 Leave_GLT-tRNAs [cytosol] + 56.5628 Leave_GLY-tRNAs [cytosol] + 27.4 Leave_ILE-tRNAs [cytosol] + 42.7414 Leave_LEU-tRNAs [cytosol] + 218.859 Leave_LYS-tRNAs [cytosol] + 16.3076 Leave_MET-tRNAs [cytosol] + 27.8861 Leave_PHE-tRNAs [cytosol] + 37.0902 Leave_PPI [cytosol] + 39.0981 Leave_PRO-tRNAs [cytosol] + 539.077 Leave_PROTON [cytosol] + 40.6113 Leave_SER-tRNAs [cytosol] + 41.3695 Leave_THR-tRNAs [cytosol] + 0.269929 Leave_TRP-tRNAs [cytosol] + 27.7579 Leave_TYR-tRNAs [cytosol] + 919.723 Leave_UDP [cytosol] + 38.8247 Leave_VAL-tRNAs [cytosol]

Biomass reaction Root R BiomassRoot: 51.9526 Root_4-AMINO-BUTYRATE + 38.0022 Root_5-OXOPROLINE + 102.342 Root_ALPHA-D-GALACTOSE + 1.89973 Root_ATP + 681.77 Root_BETA-D-FRUCTOSE + 1492.16 Root_CELLULOSE + 25.756 Root_CIT + 354.311 Root_CONIFERYL-ALCOHOL + 33.4682 Root_COUMARYL-ALCOHOL + 41.7734 Root_CYS + 48.6961 Root_Charged-ALA-tRNAs + 0.243643 Root_Charged-ASN-tRNAs + 36.5117 Root_Charged-ASP-tRNAs + 1.88307 Root_Charged-CYS-tRNAs + 25.4945 Root_Charged-GLN-tRNAs + 28.3815 Root_Charged-GLT-tRNAs + 47.9047 Root_Charged-GLY-tRNAs + 26.9478 Root_Charged-ILE-tRNAs + 36.2519 Root_Charged-LEU-tRNAs + 120.018 Root_Charged-LYS-tRNAs + 10.92 Root_Charged-MET-tRNAs + 23.9382 Root_Charged-PHE-tRNAs + 36.7461 Root_Charged-PRO-tRNAs + 35.0128 Root_Charged-SER-tRNAs + 29.8354 Root_Charged-THR-tRNAs + 0.188491 Root_Charged-TRP-tRNAs + 16.0322 Root_Charged-TYR-tRNAs + 37.0417 Root_Charged-VAL-tRNAs + 10.2585 Root_DATP + 6.28749 Root_DCTP + 6.28749 Root_DGTP + 75.8243 Root_FUM + 224.364 Root_GDP-L-GALACTOSE + 60.3337 Root_GDP-MANNOSE + 36.5521 Root_GLC + 82.6808 Root_GLT + 6.15095 Root_GLY + 1.89973 Root_GTP + 8.06783 Root_ILE + 142.759 Root_L-ALPHA-ALANINE + 45.6342 Root_L-ASPARTATE + 20.3365 Root_LEU + 18.2 Root LINOLEIC ACID + 6.71812 Root_LYS + 120.057 Root_MAL + 3.45466 Root_MET + 29.7473 Root_MYO-INOSITOL + 29.7473 Root_OLEATE-CPD + 24.8148 Root_PALMITATE + 3.976 Root_PHE + 9.98991 Root_PRO + 73.1291 Root_PUTRESCINE + 152.149 Root_RIBOSE-5P + 50.4591 Root_SER + 45.9482 Root_SINAPYL-ALCOHOL + 30.3845 Root STEARIC ACID + 4.43973 Root_SUCROSE + 5.95322 Root_SUC + 40.5179 Root_THR + 10.2585 Root_TTP + 21.3099 Root_TYR + 1066.36 Root_UDP-D-XYLOSE + 23.6161 Root_UDP-GLUCOSE + 250.408 Root_UDP-L-RHAMNOSE + 1.89973 Root_UTP + 12.4967 Root_VAL + 2227.82 Root_WATER => 48.6961 Root_ALA-tRNAs + 0.243643 Root_ASN-tRNAs + 36.5117 Root_ASP-tRNAs + Root_BiomassRoot + 0.899732 Root_CTP + 1.88307 Root_CYS-tRNAs + 284.697 Root_GDP + 25.4945 Root_GLN-tRNAs + 28.3815 Root_GLT-tRNAs + 47.9047 Root_GLY-tRNAs + 26.9478 Root_ILE-tRNAs + 36.2519 Root_LEU-tRNAs + 120.018 Root_LYS-tRNAs + 10.92 Root_MET-tRNAs + 23.9382 Root_PHE-tRNAs + 40.691 Root_PPI + 36.7461 Root_PRO-tRNAs + 1009.88 Root_PROTON + 35.0128 Root_SER-tRNAs + 29.8354 Root_THR-tRNAs + 0.188491 Root_TRP-tRNAs + 16.0322 Root_TYR-tRNAs + 1340.38 Root_UDP + 37.0417 Root_VAL-tRNAs